A KEGG organism pathway
Organism: Arsenophonus endosymbiont of Aleurodicus dispersus (Prokaryotes > Bacteria > Enterobacteria > Arsenophonus)
Projected from a reference pathway through KEGG orthologs, so not all of it need apply to this organism.
Only part of this genome's gene assignments is listed here.

[Reactions]
  sn-Glycerol 3-phosphate => 1-Acyl-sn-glycerol 3-phosphate. sn-Glycerol 3-phosphate + Acyl-CoA <=> 1-Acyl-sn-glycerol 3-phosphate + CoA (R00851, EC 2.3.1.15). Catalysed by glycerol-3-phosphate O-acyltransferase: plsB (ARADI_0651).

The pathway described above: Glycerolipid metabolism - Arsenophonus endosymbiont of Aleurodicus dispersus
KEGG pathway aen00561
Class: Metabolism > Lipid metabolism
